Arginine and proline metabolism in Moraxella catarrhalis BBH18
Subsystem of 1236608.7 (emmamglass/Bacterial_Pathogens_GENRE_Database), a genome-scale metabolic model of Moraxella catarrhalis BBH18. It holds 23 reactions and 16 genes.
The model file names no subsystems; reactions are grouped by the subsystem or pathway that their identifiers have in BiGG, VMH, KEGG or MetaCyc, so a group may be only a fragment of its pathway.
Gene identifiers with a prefix, such as mboi:DQF64_06755, appear to be sequence matches in KEGG and can belong to other species.

1. 2-N-acetyl-L-ornithine:2-oxoglutarate 5-aminotransferase, EC 2.6.1.11
   2-Oxoglutarate + N-Acetylornithine ⇌ 2-Acetamido-5-oxopentanoate + L-Glutamate  (cytosol)
   Genes: mboi:DQF64_06755

2. Amino-Acid N-Acetyltransferase, EC 2.3.1.1
   Acetyl-CoA + L-Glutamate → N-Acetyl-L-glutamate + CoA + H+  (cytosol)
   Genes: mct:MCR_0115 or cmb:CSW64_07230

3. ACETYLGLUTKIN-RXN, EC 2.7.2.8
   ATP + N-Acetyl-L-glutamate ⇌ ADP + n-acetylglutamyl-phosphate  (cytosol)
   Genes: mct:MCR_1269

4. N-Acetyl-G-Glutamyl-Phosphate Reductase, Irreversible, Mitochondrial, EC 1.2.1.38
   n-acetylglutamyl-phosphate + NADPH + H+ ⇌ NADP + Phosphate + 2-Acetamido-5-oxopentanoate  (cytosol)
   Genes: azi:AzCIB_0934

5. L-Ornithine:2-oxo-acid aminotransferase, EC 2.6.1.13
   2-Oxoglutarate + Ornithine ⇌ L-Glutamate5-semialdehyde + L-Glutamate  (cytosol)
   Genes: mct:MCR_1881

6. L-Glutamate 5-semialdehyde:NAD+ oxidoreductase, EC 1.2.1.88, 1.5.1.12
   H2O + NAD + L-Glutamate5-semialdehyde ⇌ NADH + L-Glutamate + 2 H+  (cytosol)
   Genes: mct:MCR_0915

7. 1-pyrroline-5-carboxylate reductase, EC 1.5.1.2
   L-Proline + NADP ⇌ 1-Pyrroline-5-carboxylate + NADPH + 2 H+  (cytosol)
   Genes: mct:MCR_1610

8. 1-pyrroline-5-carboxylate reductase, EC 1.5.1.2
   NAD + L-Proline ⇌ NADH + 2 H+ + 1-Pyrroline-5-carboxylate  (cytosol)
   Genes: mct:MCR_1610

9. L-proline:(acceptor) oxidoreductase, EC 1.5.99.8
   L-Proline + A ⇌ 1-Pyrroline-5-carboxylate + AH2  (cytosol)
   Genes: mct:MCR_0915

10. HPROa, EC 1.5.1.2
   trans-4-Hydroxy-L-proline + NAD ⇌ 3-Hydroxy-L-1-pyrroline-5-carboxylate + NADH + 2 H+  (cytosol)
   Genes: mct:MCR_1610

11. L-hydroxyproline dehydrogenase (NADP), EC 1.5.1.2
   NADP + trans-4-Hydroxy-L-proline ⇌ NADPH + 2 H+ + 3-Hydroxy-L-1-pyrroline-5-carboxylate  (cytosol)
   Genes: mct:MCR_1610

12. N4-Acetylaminobutanal:NAD+ oxidoreductase, EC 1.2.1.3
   N4-Acetylaminobutanal + H2O + NAD ⇌ 4-Acetamidobutanoate + NADH + 2 H+  (cytosol)
   Genes: sld:T261_0279

13. 4-Aminobutyraldehyde:NAD+ oxidoreductase, EC 1.2.1.3
   4-Aminobutanal + H2O + NADP ⇌ GABA + NADPH + 2 H+  (cytosol)
   Genes: sld:T261_0279

14. 1-pyrroline dehydrogenase, EC 1.2.1.-, 1.2.1.19, 1.2.1.3
   H2O + NAD + 4-Aminobutanal ⇌ NADH + 2 H+ + GABA  (cytosol)
   Genes: sld:T261_0279

15. 4-Guanidinobutanamide amidohydrolase, EC 3.5.1.4
   4-Guanidinobutanamide + H2O → 4-Guanidinobutanoate + NH3  (cytosol)
   Genes: vei:Veis_0353 or lagg:B0E33_10030

16. ARGINASE-RXN, EC 3.5.3.1
   H2O + L-Arginine ⇌ Urea + Ornithine  (cytosol)
   Genes: mct:MCR_1882

17. Ornithine Decarboxylase, EC 4.1.1.17
   Ornithine + H+ → Putrescine + CO2  (cytosol)
   Genes: mct:MCR_0011

18. Carboxyspermidine:Nadp+ Oxidoreductase, EC 1.5.1.-, 1.5.1.43
   NADPH + H+ + Putrescine + L-Aspartate4-semialdehyde ⇌ (2S)-2-amino-5-[(3-aminopropyl)amino]pentanoate + H2O + NADP  (cytosol)
   Genes: mvs:MVIS_2445

19. carboxyspermidine carboxy-lyase (spermidine-forming), EC 4.1.1.-, 4.1.1.96
   H+ + (2S)-2-amino-5-[(3-aminopropyl)amino]pentanoate → CO2 + Spermidine  (cytosol)
   Genes: mct:MCR_0902

20. Carbamoyl-phosphate:L-ornithine carbamoyltransferase, EC 2.1.3.3
   Ornithine + Carbamoylphosphate → Phosphate + H+ + Citrulline  (cytosol)
   Genes: mct:MCR_0861

21. Carboxynorspermidine:Nadp+ Oxidoreductase, EC 1.5.1.-, 1.5.1.43
   NADPH + H+ + L-Aspartate4-semialdehyde + 1,3-Propanediamine ⇌ (2S)-2-amino-4-[(3-aminopropyl)amino]butanoate + H2O + NADP  (cytosol)
   Genes: mvs:MVIS_2445

22. carboxynorspermidine carboxy-lyase (norspermidine-forming), EC 4.1.1.-, 4.1.1.96
   H+ + (2S)-2-amino-4-[(3-aminopropyl)amino]butanoate → Bis(3-aminopropyl)amine + CO2  (cytosol)
   Genes: mct:MCR_0902

23. L-erythro-4-Hydroxyglutamate:NAD+ oxidoreductase, EC 1.5.1.12, 1.5.99.8
   4-Hydroxy-L-glutamate + NADH + 2 H+ ⇌ L-4-Hydroxyglutamatesemialdehyde + H2O + NAD  (cytosol)
   Genes: mct:MCR_0915

Genes: mboi:DQF64_06755, mct:MCR_0115, cmb:CSW64_07230, mct:MCR_1610, azi:AzCIB_0934, mct:MCR_0011, mct:MCR_1881, sld:T261_0279, vei:Veis_0353, lagg:B0E33_10030, mct:MCR_1882, mvs:MVIS_2445, mct:MCR_0861, mct:MCR_1269, mct:MCR_0915, mct:MCR_0902